Tryptophan metabolism in Helicobacter pylori 35A
Subsystem of AGORA2 Helicobacter pylori 35A, a genome-scale metabolic model of Helicobacter pylori 35A, version 2.01. It holds 13 reactions and 20 genes.
Reactions are grouped by the subsystem they have in other AGORA2 strains.

reaction | equation | compartment | EC | gene rule | PMID
ACACT1r: Acetyl Coenzyme A C-Acetyltransferase | 2 Acetyl-CoA <=> Acetoacetyl-CoA + Coenzyme A | cytoplasm | 2.3.1.9 | HMPREF4655_RS04405 or WP_001006955.1 or HMPREF4655_RS04405 | -
AMCOXO: 2-Aminomuconate Reductase | 2-aminomuconate(2-) + Water + proton + Nicotinamide adenine dinucleotide phosphate - reduced => 2-oxoadipate(2-) + Nicotinamide adenine dinucleotide phosphate + Ammonium | cytoplasm | 1.5.1.- | WP_001169307.1 | -
ANS: anthranilate synthase | chorismate + L-glutamine => anthranilate + L-glutamate + proton + Pyruvate | cytoplasm | 4.1.3.27 | 585535.5.1497_2.peg or 585535.5.1498_1.peg | -
ANPRT: anthranilate phosphoribosyltransferase | anthranilate + 5-Phospho-alpha-D-ribose 1-diphosphate => Diphosphate + N-(5-Phospho-D-ribosyl)anthranilate | cytoplasm | 2.4.2.18 | 585535.5.1496_5.peg | -
PRAI: phosphoribosylanthranilate isomerase | N-(5-Phospho-D-ribosyl)anthranilate <=> 1-(2-Carboxyphenylamino)-1-deoxy-D-ribulose 5-phosphate | cytoplasm | 5.3.1.24 | 585535.5.1495_9_6.peg | -
IGPS: indole-3-glycerol-phosphate synthase | 1-(2-Carboxyphenylamino)-1-deoxy-D-ribulose 5-phosphate + proton => C-(3-Indolyl)-glycerol 3-phosphate + Carbon dioxide + Water | cytoplasm | 4.1.1.48 | 585535.5.1495_9_6.peg | -
TRPS1: tryptophan synthase (indoleglycerol phosphate) | C-(3-Indolyl)-glycerol 3-phosphate + L-serine => Glyceraldehyde 3-phosphate + Water + L-tryptophan | cytoplasm | 4.2.1.20 | 585535.5.1493_10.peg or 585535.5.1494_11.peg | -
TRPS3r: (1S,2R)-1-C-(indol-3-yl)glycerol 3-phosphate | C-(3-Indolyl)-glycerol 3-phosphate <=> Glyceraldehyde 3-phosphate + Indole | cytoplasm | 4.2.1.20 | (HMPREF4655_RS07205 and HMPREF4655_RS07200) or HMPREF4655_RS01930 | -
TRPS2: tryptophan synthase (indole) | Indole + L-serine => Water + L-tryptophan | cytoplasm | 4.2.1.122, 4.2.1.20 | (HMPREF4655_RS07205 and HMPREF4655_RS07200) or HMPREF4655_RS01930 | -
ANS2: anthranilate synthase 2 | chorismate + Ammonium => anthranilate + Water + proton + Pyruvate | cytoplasm | 4.1.3.27 | HMPREF4655_RS07220 and HMPREF4655_RS07225 | -
FEDHPNTOR: 5-(2-Formylethyl)-4,6-dihydroxypicolinate: NADP+ Oxidoreductase | 5-(beta-Formylethyl)-4,6-dihydroxypicolinate + Water + Nicotinamide adenine dinucleotide phosphate <=> 5-(beta-Carboxyethyl)-4,6-dihydroxypicolinate + 2 proton + Nicotinamide adenine dinucleotide phosphate - reduced | cytoplasm | - | HMPREF4655_RS06720 or WP_000860917.1 | -
FEDHPOR: 5-(2-Formylethyl)-4,6-dihydroxypicolinate: NAD+ Oxidoreductase | 5-(beta-Formylethyl)-4,6-dihydroxypicolinate + Water + Nicotinamide adenine dinucleotide <=> 5-(beta-Carboxyethyl)-4,6-dihydroxypicolinate + 2 proton + Nicotinamide adenine dinucleotide - reduced | cytoplasm | - | WP_000860917.1 or HMPREF4655_RS06720 | -
HMR_4227: Catalase | 2 3-hydroxyanthranilate + 4 O2 => Cinnavalininate + 2 Hydrogen peroxide + 4 proton + 2 superoxide | cytoplasm | 1.11.1.6 | WP_000719537.1 or HMPREF4655_RS03430 or WP_000247334.1 or HMPREF4655_RS03475 | -

Genes: HMPREF4655_RS04405, WP_001006955.1, WP_001169307.1, 585535.5.1496_5.peg, 585535.5.1497_2.peg, 585535.5.1498_1.peg, HMPREF4655_RS07220, HMPREF4655_RS07225, HMPREF4655_RS06720, WP_000860917.1, WP_000719537.1, HMPREF4655_RS03430, WP_000247334.1, HMPREF4655_RS03475, 585535.5.1495_9_6.peg, 585535.5.1493_10.peg, 585535.5.1494_11.peg, HMPREF4655_RS07205, HMPREF4655_RS07200, HMPREF4655_RS01930